Cardiolipin Biosynthesis CL(18:4(6Z,9Z,12Z,15Z)/18:4(6Z,9Z,12Z,15Z)/22:6(4Z,7Z,10Z,13Z,16Z,19Z)/16:0) (SMP0220205)

Organism: Homo sapiens
Category: Metabolite Pathway / Metabolic

Description
Cardiolipin (CL) is an important component of the inner mitochondrial membrane where it constitutes about 20% of the total lipid composition. It is essential for the optimal function of numerous enzymes that are involved in mitochondrial energy metabolism (Wikipedia). Cardiolipin biosynthesis occurs mainly in the mitochondria, but there also exists an alternative synthesis route for CDP-diacylglycerol that takes place in the endoplasmic reticulum. This second route may supplement this pathway. All membrane-localized enzymes are coloured dark green in the image. First, dihydroxyacetone phosphate (or glycerone phosphate) from glycolysis is used by the cytosolic enzyme glycerol-3-phosphate dehydrogenase [NAD(+)] to synthesize sn-glycerol 3-phosphate. Second, the mitochondrial outer membrane enzyme glycerol-3-phosphate acyltransferase esterifies an acyl-group to the sn-1 position of sn-glycerol 3-phosphate to form 1-acyl-sn-glycerol 3-phosphate (lysophosphatidic acid or LPA). Third, the enzyme 1-acyl-sn-glycerol-3-phosphate acyltransferase converts LPA into phosphatidic acid (PA or 1,2-diacyl-sn-glycerol 3-phosphate) by esterifying an acyl-group to the sn-2 position of the glycerol backbone. PA is then transferred to the inner mitochondrial membrane to continue cardiolipin synthesis. Fourth, magnesium-dependent phosphatidate cytidylyltransferase catalyzes the conversion of PA into CDP-diacylglycerol. Fifth, CDP-diacylglycerol--glycerol-3-phosphate 3-phosphatidyltransferase synthesizes phosphatidylglycerophosphate (PGP). Sixth, phosphatidylglycerophosphatase and protein-tyrosine phosphatase dephosphorylates PGP to form phosphatidylglycerol (PG). Last, cardiolipin synthase catalyzes the synthesis of cardiolipin by transferring a phosphatidyl group from a second CDP-diacylglycerol to PG. It requires a divalent metal cation cofactor.

References
PMID 16678169, PMID 21173190, PMID 22409430, PMID 16460752, PMID 24549054, PMID 7772607, PMID 14702039